One subsystem of Lactobacillus gasseri strain 4M13 (Tjmoutinho/Lactobacillus), a genome-scale metabolic model of Lactobacillus gasseri: 7 reactions and 4 genes.
The model file names no subsystems; reactions are grouped by the subsystem or pathway that their identifiers have in BiGG, VMH, KEGG or MetaCyc, so a group may be only a fragment of its pathway.

1. UDP-N-acetylmuramoyl-L-alanyl-D-glutamate:L-lysine gamma-ligase (ADP-forming), EC 6.3.2.7
   ATP + L-Lysine + UDP-N-acetylmuramoyl-L-alanyl-D-glutamate <-> ADP + Phosphate + H+ + UDP-N-acetylmuramoyl-L-alanyl-D-glutamyl-L-lysine  (cytosol)
   Genes: 1596__SBML_DOT6SBML_DOT__peg_._1426

2. Undecaprenyl-diphosphate phosphohydrolase, EC 3.6.1.27
   H2O + Bactoprenyl diphosphate -> Phosphate + 2 H+ + Undecaprenylphosphate  (cytosol)

3. UDPMurAc(oyl-L-Ala-D-gamma-Glu-L-Lys-D-Ala-D-Ala):undecaprenyl-phosphate phospho-N-acetylmuramoyl-pentapeptide-transferase, EC 2.7.8.13
   Undecaprenylphosphate + UDPMurAc(oyl-L-Ala-D-gamma-Glu-L-Lys-D-Ala-D-Ala) <-> UMP + MurAc(oyl-L-Ala-D-gamma-Glu-L-Lys-D-Ala-D-Ala)-diphospho- undecaprenol  (cytosol)
   Genes: 1596__SBML_DOT6SBML_DOT__peg_._1608

4. UDP-N-acetylmuramoyl-L-alanyl-gamma-D-glutamyl-meso-2,6-diaminopimeloyl-D-alanyl-D-alanine:undecaprenyl-phosphate phospho-N-acetylmuramoyl-pentapeptide-transferase, EC 2.7.8.13
   Undecaprenylphosphate + UDP-N-acetylmuramoyl-L-alanyl-D-glutamyl-6-carboxy-L-lysyl-D-alanyl- D-alanine <-> UMP + Undecaprenyl-diphospho-N-acetylmuramoyl-L-alanyl-D-glutamyl-meso-2-6-diaminopimeloyl-D-alanyl-D-alanine  (cytosol)
   Genes: 1596__SBML_DOT6SBML_DOT__peg_._1608

5. UDP-N-acetyl-D-glucosamine:undecaprenyl-diphospho-N-acetylmuramoyl-L-alanyl-gamma-D-glutamyl-meso-2,6-diaminopimeloyl-D-alanyl-D-alanine 4-beta-N-acetylglucosaminlytransferase, EC 2.4.1.227
   UDP-N-acetylglucosamine + Undecaprenyl-diphospho-N-acetylmuramoyl-L-alanyl-D-glutamyl-meso-2-6-diaminopimeloyl-D-alanyl-D-alanine <-> UDP + Undecaprenyl-diphospho-N-acetylmuramoyl--N-acetylglucosamine-L-ala-D-glu-meso-2-6-diaminopimeloyl-D-ala-D-ala  (cytosol)
   Genes: 1596__SBML_DOT6SBML_DOT__peg_._1610

6. UDP-N-acetyl-D-glucosamine:N-acetyl-alpha-D-muramyl(oyl-L-Ala-gamma-D-Glu-L-Lys-D-Ala-D-Ala)-diphosphoundecaprenol 4-beta-N-acetylglucosaminlytransferase, EC 2.4.1.227
   UDP-N-acetylglucosamine + MurAc(oyl-L-Ala-D-gamma-Glu-L-Lys-D-Ala-D-Ala)-diphospho- undecaprenol <-> UDP + Undecaprenyl-diphospho-N-acetylmuramoyl-(N-acetylglucosamine)-L-alanyl-gamma-D-glutamyl-L-lysyl-D-alanyl-D-alanine  (cytosol)
   Genes: 1596__SBML_DOT6SBML_DOT__peg_._1610

7. Undecaprenyl-diphospho-N-acetylmuramoyl-(N-acetylglucosamine)-L-alanyl-gamma-D-glutamyl-L-lysyl-D-alanyl-D-alanine:ammonia ligase (ADP-forming), EC 6.3.5.-
   ATP + NH3 + Undecaprenyl-diphospho-N-acetylmuramoyl-(N-acetylglucosamine)-L-alanyl-gamma-D-glutamyl-L-lysyl-D-alanyl-D-alanine -> ADP + Phosphate + H+ + Undecaprenyl-diphospho-N-acetylmuramoyl-(N-acetylglucosamine)-L-alanyl-D-isoglutaminyl-L-lysyl-D-alanyl-D-alanine  (cytosol)
   Genes: 1596__SBML_DOT6SBML_DOT__peg_._1432

Subsystem: Peptidoglycan biosynthesis